Parabacteroides_distasonis (ChildrenGutMicrobialGEMs): Ubiquinone and other terpenoid-quinone biosynthesis
Organism: Parabacteroides distasonis
14 reactions.

reaction | equation | compartment | EC | gene rule | PMID
rxn01258: Chorismate hydroxymutase | Chorismate ⇌ Isochorismate | cytosol | 5.4.4.2 | - | -
rxn11702: 2-succinyl-5-enolpyruvyl-6-hydroxy-3-cyclohexene-1-carboxylate | H+ + Isochorismate + 2-Oxoglutarate → CO2 + 2-Succinyl-5-enolpyruvyl-6-hydroxy-3-cyclohexene-1-carboxylate | cytosol | 2.2.1.9 | - | -
rxn11703: 2-succinyl-6-hydroxy-2,4-cyclohexadiene-1-carboxylate synthase | 2-Succinyl-5-enolpyruvyl-6-hydroxy-3-cyclohexene-1-carboxylate → Pyruvate + SHCHC | cytosol | 4.2.99.20 | unknown gene | -
rxn02832: O-succinylbenzoate-CoA synthase | SHCHC → H2O + Succinylbenzoate | cytosol | 4.2.1.- | - | -
rxn02831: O-Succinylbenzoate:CoA ligase (AMP-forming) | H+ + ATP + CoA + Succinylbenzoate → PPi + AMP + Succinylbenzoyl-CoA | cytosol | 6.2.1.26 | - | -
rxn05024 | H+ + Succinylbenzoyl-CoA → H2O + 1,4-Dihydroxy-2-naphthoyl-CoA | cytosol | 4.1.3.36 | - | -
rxn04674 | S-Adenosyl-L-methionine + Demethylphylloquinone → H+ + S-Adenosyl-homocysteine + Vitamin K1 | cytosol | 2.1.1.- | - | -
rxn00527: L-Tyrosine:2-oxoglutarate aminotransferase | 2-Oxoglutarate + L-Tyrosine ⇌ L-Glutamate + p-hydroxyphenylpyruvate | cytosol | 2.6.1.1 | - | -
rxn03397 | S-Adenosyl-L-methionine + 2-Octaprenyl-6-methoxy-1,4-benzoquinone → H+ + S-Adenosyl-homocysteine + 2-Octaprenyl-3-methyl-6-methoxy-1,4-benzoquinone | cytosol | 2.1.1.- | - | -
rxn04139: 2-Octaprenyl-3-methyl-6-methoxy-1,4-benzoquinone ,NADPH2:oxygen | NADPH + O2 + 2-Octaprenyl-3-methyl-6-methoxy-1,4-benzoquinone → H2O + NADP + 2-Octaprenyl-3-methyl-5-hydroxy-6-methoxy-1,4-benzoquinone | cytosol | 1.14.13.- | unknown gene | -
rxn11946: 3-demethylubiquinone-9 3-o-methyltransferase | S-Adenosyl-L-methionine + 2-Octaprenyl-3-methyl-5-hydroxy-6-methoxy-1,4-benzoquinone → S-Adenosyl-homocysteine + Ubiquinone-8 | cytosol | 2.1.1.64 | unknown gene | -
rxn03395: 2-octaprenyl-6-hydroxyphenol methylase | S-Adenosyl-L-methionine + 2-Octaprenyl-6-hydroxyphenol → H+ + S-Adenosyl-homocysteine + 2-Octaprenyl-6-methoxyphenol | cytosol | 2.1.1.222 | unknown gene | -
rxn03893: Hydroxybenzoate octaprenyltransferase | Farnesylfarnesylgeraniol + 4-Hydroxybenzoate → PPi + 3-Octaprenyl-4-hydroxybenzoate | cytosol | 2.5.1.- | unknown gene | -
rxn03393: Octaprenyl-hydroxybenzoate decarboxylase | H+ + 3-Octaprenyl-4-hydroxybenzoate → CO2 + 2-Octaprenylphenol | cytosol | 4.1.1.- | unknown gene | -